output_orthofinder_from_CFT073 (PaulineGHG/aucomana), a genome-scale metabolic model of an organism or community that the file does not name: subsystems with one or two reactions (part 1 of 5)

ketogluconate metabolism
1. 2-ketogluconate reductase
   2-keto-D-gluconate + NADPH + H+ → D-gluconate + NADP+  (cytosol)
   Genes: UTI89_C4093
2. 2,5-diketo-D-gluconic acid reductase A
   2-keto-D-gluconate + NADP+ ⇌ H+ + NADPH + 2,5-didehydro-D-gluconate  (cytosol)
   Genes: (UTI89_C0226) or (UTI89_C0320) or (UTI89_C0323) or (UTI89_C3432)

L-ascorbate biosynthesis VI (engineered pathway)
1. 2,5-diketo-D-gluconic acid reductase A
   2-keto-D-gluconate + NADP+ ⇌ H+ + NADPH + 2,5-didehydro-D-gluconate  (cytosol)
   Genes: (UTI89_C0226) or (UTI89_C0320) or (UTI89_C0323) or (UTI89_C3432)
2. Glucose dehydrogenase
   a ubiquinone [cytosol] + D-glucopyranose [extracellular] → an ubiquinol [cytosol] + D-glucono-1,5-lactone [extracellular]
   Genes: UTI89_C0137

L-carnitine degradation III
1. NAD-dependent malic enzyme
   (S)-malate + NAD+ → pyruvate + CO2 + NADH  (cytosol)
   Genes: UTI89_C1697

L-malate degradation II
1. NAD-dependent malic enzyme
   (S)-malate + NAD+ → pyruvate + CO2 + NADH  (cytosol)
   Genes: UTI89_C1697

photosynthesis light reactions
1. Ferredoxin--NADP reductase
   NADP+ + H+ + 2 a reduced ferredoxin [iron-sulfur] cluster ⇌ 2 an oxidized ferredoxin [iron-sulfur] cluster + NADPH  (extracellular)
   Genes: UTI89_C4508

NADPH to cytochrome c oxidase via plastocyanin
1. Ferredoxin--NADP reductase
   NADP+ + H+ + 2 a reduced ferredoxin [iron-sulfur] cluster ⇌ 2 an oxidized ferredoxin [iron-sulfur] cluster + NADPH  (extracellular)
   Genes: UTI89_C4508

tetrahydropteridine recycling
1. Oxygen-insensitive NAD(P)H nitroreductase
   a 6,7-dihydropteridine + NAD(P)H + H+ → a 5,6,7,8-tetrahydropteridine + NAD(P)+  (cytosol)
   Genes: UTI89_C0578

nitrate reduction IV (dissimilatory)
1. Respiratory nitrate reductase 2
   nitrate + 2 a reduced [NapC protein] + 2 H+ → H2O + 2 an oxidized [NapC protein] + nitrite  (extracellular)
   Genes: (UTI89_C1060) or (UTI89_C1684) or (UTI89_C1422) or (UTI89_C1423) or (UTI89_C2484) or (UTI89_C2480) or (UTI89_C1685) or (UTI89_C1683) or (UTI89_C1421) or (UTI89_C1686) or (UTI89_C4661) or (UTI89_C2077) or (UTI89_C1424)
2. Cytochrome c552 precursor
   nitrite + 8 H+ + 6 a reduced c-type cytochrome → ammonium + 2 H2O + 6 an oxidized c-type cytochrome  (extracellular)
   Genes: UTI89_C4660

assimilatory sulfate reduction I
1. Phosphoadenosine phosphosulfate reductase
   3'-phosphoadenylyl-sulfate + a reduced thioredoxin → adenosine 3',5'-bisphosphate + an oxidized thioredoxin + sulfite + 2 H+  (cytosol)
   Genes: UTI89_C3126
2. Sulfite reductase [NADPH]
   sulfite + 3 NADPH + 5 H+ → hydrogen sulfide + 3 H2O + 3 NADP+  (cytosol)
   Genes: (UTI89_C3127) or (UTI89_C3128)

ascorbate glutathione cycle
1. Glutaredoxin 1
   dehydroascorbate + 2 glutathione → L-ascorbate + glutathione disulfide  (cytosol)
   Genes: UTI89_C0852

ascorbate recycling (cytosolic)
1. Glutaredoxin 1
   dehydroascorbate + 2 glutathione → L-ascorbate + glutathione disulfide  (cytosol)
   Genes: UTI89_C0852

fructose degradation
1. 1-phosphofructokinase
   ATP + β-D-fructofuranose 1-phosphate → H+ + ADP + β-D-fructose 1,6-bisphosphate  (cytosol)
   Genes: UTI89_C2443

phosphopantothenate biosynthesis III (archaebacteria)
1. 3-methyl-2-oxobutanoate hydroxymethyltransferase
   5,10-methylene-tetrahydromethanopterin + 3-methyl-2-oxobutanoate + H2O → 2-dehydropantoate + tetrahydromethanopterin  (cytosol)
   Genes: UTI89_C0148
2. 2-dehydropantoate 2-reductase
   H+ + 2-dehydropantoate + NADPH → (R)-pantoate + NADP+  (cytosol)
   Genes: UTI89_C0448

2-amino-3-carboxymuconate semialdehyde degradation to glutaryl-CoA
1. Putative 2-oxoglutarate dehydrogenase
   2-oxoadipate + NAD+ + CoA → CO2 + NADH + glutaryl-CoA  (cytosol)
   Genes: UTI89_C4633

L-lysine degradation II (L-pipecolate pathway)
1. Putative 2-oxoglutarate dehydrogenase
   2-oxoadipate + NAD+ + CoA → CO2 + NADH + glutaryl-CoA  (cytosol)
   Genes: UTI89_C4633

L-lysine degradation XI (mammalian)
1. Putative 2-oxoglutarate dehydrogenase
   2-oxoadipate + NAD+ + CoA → CO2 + NADH + glutaryl-CoA  (cytosol)
   Genes: UTI89_C4633

ubiquinol-9 biosynthesis (eukaryotic)
1. 3-demethylubiquinone-9 3-methyltransferase
   S-adenosyl-L-methionine + 3-demethylubiquinol-9 → H+ + ubiquinol-9 + S-adenosyl-L-homocysteine  (cytosol)
   Genes: UTI89_C2513

ubiquinol-9 biosynthesis (prokaryotic)
1. 3-demethylubiquinone-9 3-methyltransferase
   S-adenosyl-L-methionine + 3-demethylubiquinol-9 → H+ + ubiquinol-9 + S-adenosyl-L-homocysteine  (cytosol)
   Genes: UTI89_C2513

cyclopropane fatty acid (CFA) biosynthesis
1. Cyclopropane-fatty-acyl-phospholipid synthase
   S-adenosyl-L-methionine + a [phospholipid] cis-olefinic fatty acid → a [phospholipid] fatty acid containing cyclopropane + S-adenosyl-L-homocysteine + H+  (cytosol)
   Genes: UTI89_C1852

peptidoglycan biosynthesis III (mycobacteria)
1. Peptidoglycan synthetase ftsI precursor
   2 ditrans,octacis-undecaprenyldiphospho-[(N-acetyl-β-D-glucosaminyl)-(1,4)-]-N-acetyl-α-D-muramoyl-L-alanyl-γ-D-glutamyl-meso-2,6-diaminopimeloyl-D-alanyl-D-alanine → di-trans,octa-cis-undecaprenyl diphosphate + ditrans,octacis-undecaprenyldiphospho-[(N-acetyl-β-D-glucosaminyl)-(1,4)-]-N-acetyl-α-D-muramoyl-L-alanyl-γ-D-glutamyl-meso-2,6-diaminopimeloyl-D-alanyl-D-alanine  (cytosol)
   Genes: UTI89_C0093

malonate decarboxylase activation
1. 2-(5''-triphosphoribosyl)-3'-dephosphocoenzyme-A synthase
   3'-dephospho-CoA + ATP → 2'-(5''-triphospho-α-D-ribosyl)-3'-dephospho-CoA + adenine  (cytosol)
   Genes: UTI89_C0615

L-selenocysteine biosynthesis II (archaea and eukaryotes)
1. Selenide,water dikinase
   H2O + selenide + ATP → selenophosphate + phosphate + AMP  (cytosol)
   Genes: UTI89_C1959
2. Seryl-tRNA synthetase
   a tRNAsec + L-serine + ATP → an L-seryl-[tRNAsec] + diphosphate + AMP  (cytosol)
   Genes: UTI89_C0908

quinate degradation I
1. 3-dehydroquinate dehydratase
   3-dehydroquinate ⇌ 3-dehydroshikimate + H2O  (cytosol)
   Genes: UTI89_C1885

quinate degradation II
1. 3-dehydroquinate dehydratase
   3-dehydroquinate ⇌ 3-dehydroshikimate + H2O  (cytosol)
   Genes: UTI89_C1885

gallate biosynthesis
1. 3-dehydroquinate dehydratase
   3-dehydroquinate ⇌ 3-dehydroshikimate + H2O  (cytosol)
   Genes: UTI89_C1885

3-dehydroquinate biosynthesis I
1. Phospho-2-dehydro-3-deoxyheptonate aldolase, Trp-sensitive
   H2O + phosphoenolpyruvate + D-erythrose 4-phosphate ⇌ 3-deoxy-D-arabino-heptulosonate 7-phosphate + phosphate  (cytosol)
   Genes: (UTI89_C2934) or (UTI89_C0751) or (UTI89_C1897)
2. 3-dehydroquinate synthase
   3-deoxy-D-arabino-heptulosonate 7-phosphate → 3-dehydroquinate + phosphate  (cytosol)
   Genes: UTI89_C3887

acyl carrier protein metabolism
1. Acyl carrier protein phosphodiesterase
   all holo-acyl carrier proteins + H2O → 4'-phosphopantetheine + all apo-acyl carrier proteins + H+  (cytosol)
   Genes: UTI89_C1634
2. 4'-phosphopantetheinyl transferase acpT
   all apo-acyl carrier proteins + CoA → adenosine 3',5'-bisphosphate + all holo-acyl carrier proteins + H+  (cytosol)
   Genes: (UTI89_C2884) or (UTI89_C3991)

erythro-tetrahydrobiopterin biosynthesis I
1. GTP cyclohydrolase I
   GTP + H2O → H+ + formate + 7,8-dihydroneopterin 3'-triphosphate  (cytosol)
   Genes: UTI89_C2427
2. Putative 6-pyruvoyl tetrahydrobiopterin synthase
   7,8-dihydroneopterin 3'-triphosphate → (6R)-6-pyruvoyl-5,6,7,8-tetrahydropterin + triphosphate + H+  (cytosol)
   Genes: UTI89_C3129

threo-tetrahydrobiopterin biosynthesis
1. GTP cyclohydrolase I
   GTP + H2O → H+ + formate + 7,8-dihydroneopterin 3'-triphosphate  (cytosol)
   Genes: UTI89_C2427
2. Putative 6-pyruvoyl tetrahydrobiopterin synthase
   7,8-dihydroneopterin 3'-triphosphate → (6R)-6-pyruvoyl-5,6,7,8-tetrahydropterin + triphosphate + H+  (cytosol)
   Genes: UTI89_C3129

PWY-8254
1. 7-alpha-hydroxysteroid dehydrogenase
   cholate + NAD+ → H+ + NADH + 3α,12α-dihydroxy-7-oxo-5β-cholan-24-oate  (cytosol)
   Genes: UTI89_C1807
2. chenodeoxycholate dehydrogenase
   chenodeoxycholate + NAD+ → 7-oxolithocholate + NADH + H+  (cytosol)
   Genes: UTI89_C1807

8-amino-7-oxononanoate biosynthesis III
1. 8-amino-7-oxononanoate synthase
   H+ + L-alanine + pimeloyl-CoA → CO2 + CoA + (8S)-8-amino-7-oxononanoate  (cytosol)
   Genes: UTI89_C0774

cis-genanyl-CoA degradation
1. Acetyl-coenzyme A synthetase
   CoA + ATP + acetate → acetyl-CoA + diphosphate + AMP  (cytosol)
   Genes: UTI89_C4659

ethanol degradation III
1. Acetyl-coenzyme A synthetase
   CoA + ATP + acetate → acetyl-CoA + diphosphate + AMP  (cytosol)
   Genes: UTI89_C4659

acetate conversion to acetyl-CoA
1. Acetyl-coenzyme A synthetase
   CoA + ATP + acetate → acetyl-CoA + diphosphate + AMP  (cytosol)
   Genes: UTI89_C4659

ethanol degradation IV
1. Acetyl-coenzyme A synthetase
   CoA + ATP + acetate → acetyl-CoA + diphosphate + AMP  (cytosol)
   Genes: UTI89_C4659
2. Catalase HPII
   ethanol + hydrogen peroxide → 2 H2O + acetaldehyde  (cytosol)
   Genes: (UTI89_C4532) or (UTI89_C1925)

ethanol degradation II
1. Acetyl-coenzyme A synthetase
   CoA + ATP + acetate → acetyl-CoA + diphosphate + AMP  (cytosol)
   Genes: UTI89_C4659
2. Alcohol dehydrogenase, propanol-preferring
   ethanol + NAD+ ⇌ acetaldehyde + NADH + H+  (cytosol)
   Genes: (UTI89_C0376) or (UTI89_C4131) or (UTI89_C1696)

acetate and ATP formation from acetyl-CoA I
1. Acetate kinase
   ATP + acetate ⇌ ADP + acetyl phosphate  (cytosol)
   Genes: (UTI89_C3550) or (UTI89_C2579)
2. Phosphate acetyltransferase
   phosphate + acetyl-CoA ⇌ acetyl phosphate + CoA  (cytosol)
   Genes: UTI89_C2581

methanogenesis from acetate
1. Acetate kinase
   ATP + acetate ⇌ ADP + acetyl phosphate  (cytosol)
   Genes: (UTI89_C3550) or (UTI89_C2579)
2. Phosphate acetyltransferase
   phosphate + acetyl-CoA ⇌ acetyl phosphate + CoA  (cytosol)
   Genes: UTI89_C2581

glycine degradation (Stickland reaction)
1. Acetate kinase
   ATP + acetate ⇌ ADP + acetyl phosphate  (cytosol)
   Genes: (UTI89_C3550) or (UTI89_C2579)

pyruvate fermentation to acetone
1. Putative acetyl-CoA:acetoacetyl-CoA transferase
   acetyl-CoA + acetoacetate ⇌ acetate + acetoacetyl-CoA  (cytosol)
   Genes: UTI89_C4810
2. Probable acetyl-CoA acetyltransferase
   2 acetyl-CoA ⇌ CoA + acetoacetyl-CoA  (cytosol)
   Genes: (UTI89_C3247) or (UTI89_C2506) or (UTI89_C2626) or (UTI89_C4430)

acetoacetate degradation (to acetyl CoA)
1. Putative acetyl-CoA:acetoacetyl-CoA transferase
   acetyl-CoA + acetoacetate ⇌ acetate + acetoacetyl-CoA  (cytosol)
   Genes: UTI89_C4810
2. Probable acetyl-CoA acetyltransferase
   2 acetyl-CoA ⇌ CoA + acetoacetyl-CoA  (cytosol)
   Genes: (UTI89_C3247) or (UTI89_C2506) or (UTI89_C2626) or (UTI89_C4430)

pyruvate fermentation to (R)-acetoin I
1. Acetolactate synthase isozyme III
   H+ + 2 pyruvate → (S)-2-acetolactate + CO2  (cytosol)
   Genes: (UTI89_C4325) or (UTI89_C0086) or (UTI89_C4227) or (UTI89_C0085) or (UTI89_C4226) or (UTI89_C4324)

pyruvate fermentation to (R)-acetoin II
1. Acetolactate synthase isozyme III
   H+ + 2 pyruvate → (S)-2-acetolactate + CO2  (cytosol)
   Genes: (UTI89_C4325) or (UTI89_C0086) or (UTI89_C4227) or (UTI89_C0085) or (UTI89_C4226) or (UTI89_C4324)

pyruvate fermentation to (S)-acetoin
1. Acetolactate synthase isozyme III
   H+ + 2 pyruvate → (S)-2-acetolactate + CO2  (cytosol)
   Genes: (UTI89_C4325) or (UTI89_C0086) or (UTI89_C4227) or (UTI89_C0085) or (UTI89_C4226) or (UTI89_C4324)
2. Oxidoreductase ucpA
   diacetyl + NADH + H+ → (S)-acetoin + NAD+  (cytosol)
   Genes: UTI89_C2759

2-methylpropene degradation
1. Probable acetyl-CoA acetyltransferase
   2 acetyl-CoA ⇌ CoA + acetoacetyl-CoA  (cytosol)
   Genes: (UTI89_C3247) or (UTI89_C2506) or (UTI89_C2626) or (UTI89_C4430)

mevalonate pathway II (archaea)
1. Probable acetyl-CoA acetyltransferase
   2 acetyl-CoA ⇌ CoA + acetoacetyl-CoA  (cytosol)
   Genes: (UTI89_C3247) or (UTI89_C2506) or (UTI89_C2626) or (UTI89_C4430)
2. Isopentenyl-diphosphate delta-isomerase
   isopentenyl diphosphate ⇌ prenyl diphosphate  (cytosol)
   Genes: UTI89_C3274

crotonate fermentation (to acetate and cyclohexane carboxylate)
1. Probable acetyl-CoA acetyltransferase
   2 acetyl-CoA ⇌ CoA + acetoacetyl-CoA  (cytosol)
   Genes: (UTI89_C3247) or (UTI89_C2506) or (UTI89_C2626) or (UTI89_C4430)
2. (S)-3-hydroxybutanoyl-CoA dehydrogenase
   (S)-3-hydroxybutanoyl-CoA ⇌ H2O + crotonyl-CoA  (cytosol)
   Genes: UTI89_C4622

ethylmalonyl-CoA pathway
1. Probable acetyl-CoA acetyltransferase
   2 acetyl-CoA ⇌ CoA + acetoacetyl-CoA  (cytosol)
   Genes: (UTI89_C3247) or (UTI89_C2506) or (UTI89_C2626) or (UTI89_C4430)

(R)- and (S)-3-hydroxybutanoate biosynthesis (engineered)
1. Probable acetyl-CoA acetyltransferase
   2 acetyl-CoA ⇌ CoA + acetoacetyl-CoA  (cytosol)
   Genes: (UTI89_C3247) or (UTI89_C2506) or (UTI89_C2626) or (UTI89_C4430)

isopropanol biosynthesis (engineered)
1. Probable acetyl-CoA acetyltransferase
   2 acetyl-CoA ⇌ CoA + acetoacetyl-CoA  (cytosol)
   Genes: (UTI89_C3247) or (UTI89_C2506) or (UTI89_C2626) or (UTI89_C4430)

isoprene biosynthesis II (engineered)
1. Probable acetyl-CoA acetyltransferase
   2 acetyl-CoA ⇌ CoA + acetoacetyl-CoA  (cytosol)
   Genes: (UTI89_C3247) or (UTI89_C2506) or (UTI89_C2626) or (UTI89_C4430)
2. Isopentenyl-diphosphate delta-isomerase
   isopentenyl diphosphate ⇌ prenyl diphosphate  (cytosol)
   Genes: UTI89_C3274

acetyl-CoA fermentation to butanoate
1. Acetate CoA-transferase
   butanoyl-CoA + acetate ⇌ butanoate + acetyl-CoA  (cytosol)
   Genes: (UTI89_C2503) or (UTI89_C4623) or (UTI89_C2504)
2. Probable acetyl-CoA acetyltransferase
   2 acetyl-CoA ⇌ CoA + acetoacetyl-CoA  (cytosol)
   Genes: (UTI89_C3247) or (UTI89_C2506) or (UTI89_C2626) or (UTI89_C4430)

mevalonate pathway III (archaea)
1. Probable acetyl-CoA acetyltransferase
   2 acetyl-CoA ⇌ CoA + acetoacetyl-CoA  (cytosol)
   Genes: (UTI89_C3247) or (UTI89_C2506) or (UTI89_C2626) or (UTI89_C4430)
2. Isopentenyl-diphosphate delta-isomerase
   isopentenyl diphosphate ⇌ prenyl diphosphate  (cytosol)
   Genes: UTI89_C3274

mevalonate pathway IV (archaea)
1. Probable acetyl-CoA acetyltransferase
   2 acetyl-CoA ⇌ CoA + acetoacetyl-CoA  (cytosol)
   Genes: (UTI89_C3247) or (UTI89_C2506) or (UTI89_C2626) or (UTI89_C4430)
2. Isopentenyl-diphosphate delta-isomerase
   isopentenyl diphosphate ⇌ prenyl diphosphate  (cytosol)
   Genes: UTI89_C3274

polyhydroxybutanoate biosynthesis
1. Probable acetyl-CoA acetyltransferase
   2 acetyl-CoA ⇌ CoA + acetoacetyl-CoA  (cytosol)
   Genes: (UTI89_C3247) or (UTI89_C2506) or (UTI89_C2626) or (UTI89_C4430)

2-deoxy-D-ribose degradation II
1. Probable acetyl-CoA acetyltransferase
   2 acetyl-CoA ⇌ CoA + acetoacetyl-CoA  (cytosol)
   Genes: (UTI89_C3247) or (UTI89_C2506) or (UTI89_C2626) or (UTI89_C4430)
2. Glycerate kinase 2
   D-glycerate + ATP → H+ + 2-phospho-D-glycerate + ADP  (cytosol)
   Genes: (UTI89_C0542) or (UTI89_C3555)

pyruvate fermentation to butanoate
1. Probable acetyl-CoA acetyltransferase
   2 acetyl-CoA ⇌ CoA + acetoacetyl-CoA  (cytosol)
   Genes: (UTI89_C3247) or (UTI89_C2506) or (UTI89_C2626) or (UTI89_C4430)
2. (S)-3-hydroxybutanoyl-CoA dehydrogenase
   (S)-3-hydroxybutanoyl-CoA ⇌ H2O + crotonyl-CoA  (cytosol)
   Genes: UTI89_C4622

ketolysis
1. Probable acetyl-CoA acetyltransferase
   2 acetyl-CoA ⇌ CoA + acetoacetyl-CoA  (cytosol)
   Genes: (UTI89_C3247) or (UTI89_C2506) or (UTI89_C2626) or (UTI89_C4430)

pyruvate fermentation to butanol II (engineered)
1. Probable acetyl-CoA acetyltransferase
   2 acetyl-CoA ⇌ CoA + acetoacetyl-CoA  (cytosol)
   Genes: (UTI89_C3247) or (UTI89_C2506) or (UTI89_C2626) or (UTI89_C4430)
2. (S)-3-hydroxybutanoyl-CoA dehydrogenase
   (S)-3-hydroxybutanoyl-CoA ⇌ H2O + crotonyl-CoA  (cytosol)
   Genes: UTI89_C4622

glutaryl-CoA degradation
1. Probable acetyl-CoA acetyltransferase
   2 acetyl-CoA ⇌ CoA + acetoacetyl-CoA  (cytosol)
   Genes: (UTI89_C3247) or (UTI89_C2506) or (UTI89_C2626) or (UTI89_C4430)
2. (S)-3-hydroxybutanoyl-CoA dehydrogenase
   (S)-3-hydroxybutanoyl-CoA ⇌ H2O + crotonyl-CoA  (cytosol)
   Genes: UTI89_C4622

ketogenesis
1. Probable acetyl-CoA acetyltransferase
   2 acetyl-CoA ⇌ CoA + acetoacetyl-CoA  (cytosol)
   Genes: (UTI89_C3247) or (UTI89_C2506) or (UTI89_C2626) or (UTI89_C4430)

mevalonate pathway I
1. Probable acetyl-CoA acetyltransferase
   2 acetyl-CoA ⇌ CoA + acetoacetyl-CoA  (cytosol)
   Genes: (UTI89_C3247) or (UTI89_C2506) or (UTI89_C2626) or (UTI89_C4430)
2. Isopentenyl-diphosphate delta-isomerase
   isopentenyl diphosphate ⇌ prenyl diphosphate  (cytosol)
   Genes: UTI89_C3274

pyruvate fermentation to butanol I
1. Probable acetyl-CoA acetyltransferase
   2 acetyl-CoA ⇌ CoA + acetoacetyl-CoA  (cytosol)
   Genes: (UTI89_C3247) or (UTI89_C2506) or (UTI89_C2626) or (UTI89_C4430)
2. (S)-3-hydroxybutanoyl-CoA dehydrogenase
   (S)-3-hydroxybutanoyl-CoA ⇌ H2O + crotonyl-CoA  (cytosol)
   Genes: UTI89_C4622

methyl tert-butyl ether degradation
1. Probable acetyl-CoA acetyltransferase
   2 acetyl-CoA ⇌ CoA + acetoacetyl-CoA  (cytosol)
   Genes: (UTI89_C3247) or (UTI89_C2506) or (UTI89_C2626) or (UTI89_C4430)

jadomycin biosynthesis
1. Biotin carboxyl carrier protein of acetyl-CoA carboxylase
   ATP + acetyl-CoA + hydrogencarbonate → ADP + phosphate + malonyl-CoA + H+  (cytosol)
   Genes: (UTI89_C3688) or (UTI89_C2601) or (UTI89_C0200)

PWY66-429
1. Biotin carboxyl carrier protein of acetyl-CoA carboxylase
   ATP + acetyl-CoA + hydrogencarbonate → ADP + phosphate + malonyl-CoA + H+  (cytosol)
   Genes: (UTI89_C3688) or (UTI89_C2601) or (UTI89_C0200)
2. Malonyl CoA-acyl carrier protein transacylase
   malonyl-CoA + a soluble [acyl-carrier protein] → CoA + a malonyl-[acp]  (cytosol)
   Genes: UTI89_C1217

fatty acid biosynthesis initiation (type I)
1. Biotin carboxyl carrier protein of acetyl-CoA carboxylase
   ATP + acetyl-CoA + hydrogencarbonate → ADP + phosphate + malonyl-CoA + H+  (cytosol)
   Genes: (UTI89_C3688) or (UTI89_C2601) or (UTI89_C0200)

phosphate acquisition
1. Acid phosphatase surE
   H2O + a phosphate monoester → an alcohol + phosphate  (cytosol)
   Genes: (UTI89_C4641) or (UTI89_C3115)

N-acetylneuraminate and N-acetylmannosamine degradation II
1. N-acetylneuraminate lyase subunit
   N-acetylneuraminate ⇌ pyruvate + N-Acetyl-D-mannosamine  (cytosol)
   Genes: UTI89_C3655

N-acetylneuraminate and N-acetylmannosamine degradation I
1. N-acetylneuraminate lyase subunit
   N-acetylneuraminate ⇌ pyruvate + N-Acetyl-D-mannosamine  (cytosol)
   Genes: UTI89_C3655

L-cysteine biosynthesis I
1. Serine acetyltransferase
   L-serine + acetyl-CoA → O-acetyl-L-serine + CoA  (cytosol)
   Genes: UTI89_C4148
2. Cysteine synthase A
   O-acetyl-L-serine + hydrogen sulfide → L-cysteine + acetate + H+  (cytosol)
   Genes: (UTI89_C2747) or (UTI89_C2754)

fatty acid beta-oxidation (peroxisome, yeast)
1. 2,3,4-saturated fatty acyl-CoA synthetase
   a 2,3,4-saturated fatty acid + CoA + ATP → a 2,3,4-saturated fatty acyl CoA + diphosphate + AMP  (cytosol)
   Genes: UTI89_C1999
2. Probable 3-ketoacyl-CoA thiolase
   CoA + a 2,3,4-saturated 3-oxoacyl-CoA → a 2,3,4-saturated fatty acyl CoA + acetyl-CoA  (cytosol)
   Genes: (UTI89_C4430) or (UTI89_C2626)

4-aminobenzoate biosynthesis
1. Para-aminobenzoate synthase component I
   chorismate + L-glutamine ⇌ 4-amino-4-deoxychorismate + L-glutamate  (cytosol)
   Genes: (UTI89_C3863) or (UTI89_C2008)
2. 4-amino-4-deoxychorismate lyase
   4-amino-4-deoxychorismate → H+ + 4-aminobenzoate + pyruvate  (cytosol)
   Genes: UTI89_C1222

4-aminobenzoate biosynthesis II
1. 4-amino-4-deoxychorismate lyase
   4-amino-4-deoxychorismate → H+ + 4-aminobenzoate + pyruvate  (cytosol)
   Genes: UTI89_C1222

L-cysteine biosynthesis VI (reverse transsulfuration)
1. MTA/SAH nucleosidase
   S-adenosyl-L-homocysteine + H2O → S-ribosyl-L-homocysteine + adenine  (cytosol)
   Genes: UTI89_C0175
2. Cystathionine gamma-synthase
   O-succinyl-L-homoserine + L-cysteine ⇌ L-cystathionine + H+ + succinate  (cytosol)
   Genes: UTI89_C4524

autoinducer AI-2 biosynthesis I
1. MTA/SAH nucleosidase
   S-adenosyl-L-homocysteine + H2O → S-ribosyl-L-homocysteine + adenine  (cytosol)
   Genes: UTI89_C0175

autoinducer AI-2 biosynthesis II (Vibrio)
1. MTA/SAH nucleosidase
   S-adenosyl-L-homocysteine + H2O → S-ribosyl-L-homocysteine + adenine  (cytosol)
   Genes: UTI89_C0175

adenine and adenosine salvage I
1. Purine nucleoside phosphorylase
   adenosine + phosphate ⇌ adenine + α-D-ribose-1-phosphate  (cytosol)
   Genes: UTI89_C5155
2. Adenine phosphoribosyltransferase
   adenine + 5-phospho-α-D-ribose 1-diphosphate → AMP + diphosphate  (cytosol)
   Genes: UTI89_C0496

(aminomethyl)phosphonate degradation
1. Adenine phosphoribosyltransferase
   adenine + 5-phospho-α-D-ribose 1-diphosphate → AMP + diphosphate  (cytosol)
   Genes: UTI89_C0496
2. Inorganic pyrophosphatase
   H2O + diphosphate → H+ + 2 phosphate  (cytosol)
   Genes: UTI89_C4831

glyphosate degradation III
1. Adenine phosphoribosyltransferase
   adenine + 5-phospho-α-D-ribose 1-diphosphate → AMP + diphosphate  (cytosol)
   Genes: UTI89_C0496
2. Inorganic pyrophosphatase
   H2O + diphosphate → H+ + 2 phosphate  (cytosol)
   Genes: UTI89_C4831

adenine and adenosine salvage II
1. Adenine phosphoribosyltransferase
   adenine + 5-phospho-α-D-ribose 1-diphosphate → AMP + diphosphate  (cytosol)
   Genes: UTI89_C0496

sulfate activation for sulfonation
1. Sulfate adenylyltransferase
   H+ + ATP + sulfate ⇌ adenosine 5'-phosphosulfate + diphosphate  (cytosol)
   Genes: (UTI89_C3122) or (UTI89_C3123)
2. Adenylylsulfate kinase
   adenosine 5'-phosphosulfate + ATP → H+ + 3'-phosphoadenylyl-sulfate + ADP  (cytosol)
   Genes: UTI89_C3121

menaquinol-8 biosynthesis
1. Ubiquinone/menaquinone biosynthesis methyltransferase ubiE
   S-adenosyl-L-methionine + demethylmenaquinol-8 → menaquinol-8 + H+ + S-adenosyl-L-homocysteine  (cytosol)
   Genes: (UTI89_C4420) or (UTI89_C4513)

adenosine deoxyribonucleotides de novo biosynthesis
1. ADP reductase
   ADP + a reduced thioredoxin → dADP + an oxidized thioredoxin + H2O  (cytosol)
   Genes: (UTI89_C3036) or (UTI89_C2515) or (UTI89_C3035) or (UTI89_C2516)
2. Nucleoside diphosphate kinase
   dADP + ATP → dATP + ADP  (cytosol)
   Genes: UTI89_C2840

L-arginine degradation III (arginine decarboxylase/agmatinase pathway)
1. Biosynthetic arginine decarboxylase
   L-arginine + H+ → agmatine + CO2  (cytosol)
   Genes: (UTI89_C3327) or (UTI89_C4711)
2. Agmatinase
   H2O + agmatine → urea + putrescine  (cytosol)
   Genes: UTI89_C3325

putrescine biosynthesis I
1. Biosynthetic arginine decarboxylase
   L-arginine + H+ → agmatine + CO2  (cytosol)
   Genes: (UTI89_C3327) or (UTI89_C4711)
2. Agmatinase
   H2O + agmatine → urea + putrescine  (cytosol)
   Genes: UTI89_C3325

inosine-5'-phosphate biosynthesis III
1. Phosphoribosylaminoimidazole-succinocarboxamide synthase
   ATP + L-aspartate + 5-amino-1-(5-phospho-D-ribosyl)imidazole-4-carboxylate → H+ + ADP + phosphate + 5'-phosphoribosyl-4-(N-succinocarboxamide)-5-aminoimidazole  (cytosol)
   Genes: UTI89_C2803
2. Adenylosuccinate lyase
   5'-phosphoribosyl-4-(N-succinocarboxamide)-5-aminoimidazole ⇌ 5-amino-1-(5-phospho-D-ribosyl)imidazole-4-carboxamide + fumarate  (cytosol)
   Genes: UTI89_C1260

inosine-5'-phosphate biosynthesis I
1. Phosphoribosylaminoimidazole-succinocarboxamide synthase
   ATP + L-aspartate + 5-amino-1-(5-phospho-D-ribosyl)imidazole-4-carboxylate → H+ + ADP + phosphate + 5'-phosphoribosyl-4-(N-succinocarboxamide)-5-aminoimidazole  (cytosol)
   Genes: UTI89_C2803
2. Adenylosuccinate lyase
   5'-phosphoribosyl-4-(N-succinocarboxamide)-5-aminoimidazole ⇌ 5-amino-1-(5-phospho-D-ribosyl)imidazole-4-carboxamide + fumarate  (cytosol)
   Genes: UTI89_C1260

L-threonine degradation II
1. 2-amino-3-ketobutyrate coenzyme A ligase
   glycine + acetyl-CoA ⇌ L-2-amino-3-oxobutanoate + CoA  (cytosol)
   Genes: UTI89_C4163
2. Threonine 3-dehydrogenase
   L-threonine + NAD+ → L-2-amino-3-oxobutanoate + NADH + H+  (cytosol)
   Genes: UTI89_C4162

PWY-8072
1. Alanine racemase, catabolic
   L-alanine ⇌ D-alanine  (cytosol)
   Genes: (UTI89_C1376) or (UTI89_C4626)

ansatrienin biosynthesis
1. Alanine racemase, catabolic
   L-alanine ⇌ D-alanine  (cytosol)
   Genes: (UTI89_C1376) or (UTI89_C4626)

L-alanine degradation I
1. Alanine racemase, catabolic
   L-alanine ⇌ D-alanine  (cytosol)
   Genes: (UTI89_C1376) or (UTI89_C4626)

pyruvate fermentation to ethanol II
1. Alcohol dehydrogenase, propanol-preferring
   ethanol + NAD+ ⇌ acetaldehyde + NADH + H+  (cytosol)
   Genes: (UTI89_C0376) or (UTI89_C4131) or (UTI89_C1696)

pyruvate fermentation to ethanol I
1. Alcohol dehydrogenase, propanol-preferring
   ethanol + NAD+ ⇌ acetaldehyde + NADH + H+  (cytosol)
   Genes: (UTI89_C0376) or (UTI89_C4131) or (UTI89_C1696)
2. Putative conserved protein
   formate + acetyl-CoA ⇌ pyruvate + CoA  (cytosol)
   Genes: (UTI89_C4542) or (UTI89_C4964) or (UTI89_C0826)

pyruvate fermentation to ethanol III
1. Alcohol dehydrogenase, propanol-preferring
   ethanol + NAD+ ⇌ acetaldehyde + NADH + H+  (cytosol)
   Genes: (UTI89_C0376) or (UTI89_C4131) or (UTI89_C1696)

acetaldehyde biosynthesis I
1. Alcohol dehydrogenase, propanol-preferring
   ethanol + NAD+ ⇌ acetaldehyde + NADH + H+  (cytosol)
   Genes: (UTI89_C0376) or (UTI89_C4131) or (UTI89_C1696)

ethanol degradation I
1. Alcohol dehydrogenase, propanol-preferring
   ethanol + NAD+ ⇌ acetaldehyde + NADH + H+  (cytosol)
   Genes: (UTI89_C0376) or (UTI89_C4131) or (UTI89_C1696)

trehalose degradation VI (periplasmic)
1. Probable cytoplasmic trehalase
   α,α-trehalose + H2O → β-D-glucopyranose + α-D-glucopyranose  (cytosol)
   Genes: (UTI89_C4051) or (UTI89_C1389)
2. Aldose 1-epimerase
   α-D-glucopyranose ⇌ β-D-glucopyranose  (cytosol)
   Genes: UTI89_C0753

allantoin degradation to ureidoglycolate II (ammonia producing)
1. Allantoinase
   (S)-(+)-allantoin + H2O → H+ + allantoate  (cytosol)
   Genes: UTI89_C0540
2. Allantoate amidohydrolase
   2 H+ + allantoate + H2O → (S)-ureidoglycine + ammonium + CO2  (cytosol)
   Genes: UTI89_C0544

allantoin degradation to ureidoglycolate I (urea producing)
1. Allantoinase
   (S)-(+)-allantoin + H2O → H+ + allantoate  (cytosol)
   Genes: UTI89_C0540

D-allose degradation
1. D-allose kinase
   D-allopyranose + ATP → aldehydo-D-allose 6-phosphate + ADP + H+  (cytosol)
   Genes: UTI89_C4680
2. D-allulose-6-phosphate 3-epimerase
   D-allulose 6-phosphate → β-D-fructofuranose 6-phosphate  (cytosol)
   Genes: UTI89_C4681

melibiose degradation
1. Alpha-galactosidase
   melibiose + H2O → Galactose + D-glucopyranose  (cytosol)
   Genes: UTI89_C4713

adenosine nucleotides degradation III
1. AMP nucleosidase
   AMP + H2O → D-ribofuranose 5-phosphate + adenine  (cytosol)
   Genes: UTI89_C2195

acridone alkaloid biosynthesis
1. Anthranilate synthase
   chorismate + L-glutamine ⇌ H+ + anthranilate + L-glutamate + pyruvate  (cytosol)
   Genes: (UTI89_C1532) or (UTI89_C1533)

4-hydroxy-2(1H)-quinolone biosynthesis
1. Anthranilate synthase
   chorismate + L-glutamine ⇌ H+ + anthranilate + L-glutamate + pyruvate  (cytosol)
   Genes: (UTI89_C1532) or (UTI89_C1533)

arginine dependent acid resistance
1. Biosynthetic arginine decarboxylase
   L-arginine + H+ → agmatine + CO2  (cytosol)
   Genes: (UTI89_C3327) or (UTI89_C4711)

putrescine biosynthesis II
1. Biosynthetic arginine decarboxylase
   L-arginine + H+ → agmatine + CO2  (cytosol)
   Genes: (UTI89_C3327) or (UTI89_C4711)

L-arginine degradation IV (arginine decarboxylase/agmatine deiminase pathway)
1. Biosynthetic arginine decarboxylase
   L-arginine + H+ → agmatine + CO2  (cytosol)
   Genes: (UTI89_C3327) or (UTI89_C4711)

spermidine biosynthesis III
1. Biosynthetic arginine decarboxylase
   L-arginine + H+ → agmatine + CO2  (cytosol)
   Genes: (UTI89_C3327) or (UTI89_C4711)
2. S-adenosylmethionine decarboxylase proenzyme
   S-adenosyl-L-methionine + H+ → CO2 + S-adenosyl 3-(methylsulfanyl)propylamine  (cytosol)
   Genes: UTI89_C0133

L-ornithine degradation II (Stickland reaction)
1. Putative arginine deiminase
   H2O + L-arginine ⇌ ammonium + L-citrulline  (cytosol)
   Genes: UTI89_C4857
2. Ornithine carbamoyltransferase
   L-ornithine + carbamoyl phosphate ⇌ H+ + L-citrulline + phosphate  (cytosol)
   Genes: (UTI89_C4860) or (UTI89_C4855)

L-arginine degradation V (arginine deiminase pathway)
1. Putative arginine deiminase
   H2O + L-arginine ⇌ ammonium + L-citrulline  (cytosol)
   Genes: UTI89_C4857

nitric oxide biosynthesis II (mammals)
1. Argininosuccinate synthase
   L-aspartate + ATP + L-citrulline → H+ + L-arginino-succinate + diphosphate + AMP  (cytosol)
   Genes: UTI89_C3604
2. Argininosuccinate lyase
   L-arginino-succinate ⇌ fumarate + L-arginine  (cytosol)
   Genes: UTI89_C4551

parathion degradation
1. Putative phosphotriesterase-related protein
   parathion + H2O → 2 H+ + diethylthiophosphate + 4-nitrophenol  (cytosol)
   Genes: UTI89_C2246

L-asparagine biosynthesis II
1. Aspartate--ammonia ligase
   ATP + L-aspartate + ammonium → diphosphate + AMP + L-asparagine + H+  (cytosol)
   Genes: (UTI89_C0668) or (UTI89_C4299)

L-asparagine biosynthesis I
1. Asparagine synthetase B (glutamine-hydrolyzing)
   ATP + L-aspartate + L-glutamine + H2O → AMP + diphosphate + L-asparagine + L-glutamate + H+  (cytosol)
   Genes: UTI89_C0668

L-glutamate degradation II
1. Aspartate aminotransferase
   L-aspartate + 2-oxoglutarate ⇌ oxaloacetate + L-glutamate  (cytosol)
   Genes: UTI89_C1000
2. Aspartate ammonia-lyase
   L-aspartate ⇌ fumarate + ammonium  (cytosol)
   Genes: UTI89_C4736

L-aspartate degradation I
1. Aspartate aminotransferase
   L-aspartate + 2-oxoglutarate ⇌ oxaloacetate + L-glutamate  (cytosol)
   Genes: UTI89_C1000

L-asparagine degradation III (mammalian)
1. L-asparaginase I
   L-asparagine + H2O → L-aspartate + ammonium  (cytosol)
   Genes: (UTI89_C1963) or (UTI89_C3346) or (UTI89_C0831)
2. Aspartate aminotransferase
   L-aspartate + 2-oxoglutarate ⇌ oxaloacetate + L-glutamate  (cytosol)
   Genes: UTI89_C1000

L-aspartate degradation II
1. Aspartate aminotransferase
   L-aspartate + 2-oxoglutarate ⇌ oxaloacetate + L-glutamate  (cytosol)
   Genes: UTI89_C1000
2. NAD-dependent malic enzyme
   (S)-malate + NAD+ ⇌ oxaloacetate + NADH + H+  (cytosol)
   Genes: (UTI89_C3667) or (UTI89_C1697)

L-aspartate biosynthesis
1. Aspartate aminotransferase
   L-aspartate + 2-oxoglutarate ⇌ oxaloacetate + L-glutamate  (cytosol)
   Genes: UTI89_C1000

superpathway of L-aspartate and L-asparagine biosynthesis
1. L-asparaginase I
   L-asparagine + H2O → L-aspartate + ammonium  (cytosol)
   Genes: (UTI89_C1963) or (UTI89_C3346) or (UTI89_C0831)
2. Aspartate ammonia-lyase
   L-aspartate ⇌ fumarate + ammonium  (cytosol)
   Genes: UTI89_C4736

L-asparagine degradation I
1. L-asparaginase I
   L-asparagine + H2O → L-aspartate + ammonium  (cytosol)
   Genes: (UTI89_C1963) or (UTI89_C3346) or (UTI89_C0831)

platensimycin biosynthesis
1. Aspartate-semialdehyde dehydrogenase
   NADP+ + L-aspartate 4-semialdehyde + phosphate ⇌ L-aspartyl-4-phosphate + NADPH + H+  (cytosol)
   Genes: UTI89_C3942
2. Lysine-sensitive aspartokinase III
   L-aspartate + ATP → L-aspartyl-4-phosphate + ADP  (cytosol)
   Genes: (UTI89_C0002) or (UTI89_C4592)

3-dehydroquinate biosynthesis II (archaea)
1. Aspartate-semialdehyde dehydrogenase
   NADP+ + L-aspartate 4-semialdehyde + phosphate ⇌ L-aspartyl-4-phosphate + NADPH + H+  (cytosol)
   Genes: UTI89_C3942
2. Lysine-sensitive aspartokinase III
   L-aspartate + ATP → L-aspartyl-4-phosphate + ADP  (cytosol)
   Genes: (UTI89_C0002) or (UTI89_C4592)

grixazone biosynthesis
1. Aspartate-semialdehyde dehydrogenase
   NADP+ + L-aspartate 4-semialdehyde + phosphate ⇌ L-aspartyl-4-phosphate + NADPH + H+  (cytosol)
   Genes: UTI89_C3942
2. Lysine-sensitive aspartokinase III
   L-aspartate + ATP → L-aspartyl-4-phosphate + ADP  (cytosol)
   Genes: (UTI89_C0002) or (UTI89_C4592)

L-homoserine biosynthesis
1. Aspartate-semialdehyde dehydrogenase
   NADP+ + L-aspartate 4-semialdehyde + phosphate ⇌ L-aspartyl-4-phosphate + NADPH + H+  (cytosol)
   Genes: UTI89_C3942
2. Lysine-sensitive aspartokinase III
   L-aspartate + ATP → L-aspartyl-4-phosphate + ADP  (cytosol)
   Genes: (UTI89_C0002) or (UTI89_C4592)

spermidine biosynthesis II
1. Aspartate-semialdehyde dehydrogenase
   NADP+ + L-aspartate 4-semialdehyde + phosphate ⇌ L-aspartyl-4-phosphate + NADPH + H+  (cytosol)
   Genes: UTI89_C3942
2. Lysine-sensitive aspartokinase III
   L-aspartate + ATP → L-aspartyl-4-phosphate + ADP  (cytosol)
   Genes: (UTI89_C0002) or (UTI89_C4592)

ectoine biosynthesis
1. Aspartate-semialdehyde dehydrogenase
   NADP+ + L-aspartate 4-semialdehyde + phosphate ⇌ L-aspartyl-4-phosphate + NADPH + H+  (cytosol)
   Genes: UTI89_C3942
2. Lysine-sensitive aspartokinase III
   L-aspartate + ATP → L-aspartyl-4-phosphate + ADP  (cytosol)
   Genes: (UTI89_C0002) or (UTI89_C4592)

L-methionine biosynthesis IV
1. Aspartate-semialdehyde dehydrogenase
   NADP+ + L-aspartate 4-semialdehyde + phosphate ⇌ L-aspartyl-4-phosphate + NADPH + H+  (cytosol)
   Genes: UTI89_C3942
2. Lysine-sensitive aspartokinase III
   L-aspartate + ATP → L-aspartyl-4-phosphate + ADP  (cytosol)
   Genes: (UTI89_C0002) or (UTI89_C4592)

norspermidine biosynthesis
1. Aspartate-semialdehyde dehydrogenase
   NADP+ + L-aspartate 4-semialdehyde + phosphate ⇌ L-aspartyl-4-phosphate + NADPH + H+  (cytosol)
   Genes: UTI89_C3942
2. Lysine-sensitive aspartokinase III
   L-aspartate + ATP → L-aspartyl-4-phosphate + ADP  (cytosol)
   Genes: (UTI89_C0002) or (UTI89_C4592)

beta-alanine biosynthesis III
1. Aspartate 1-decarboxylase precursor
   H+ + L-aspartate → β-alanine + CO2  (cytosol)
   Genes: UTI89_C0144

ATP biosynthesis
1. Flagellum-specific ATP synthase
   ATP [cytosol] + H2O [cytosol] + 3 H+ [cytosol] ⇌ ADP [cytosol] + phosphate [cytosol] + 4 H+ [extracellular]
   Genes: (UTI89_C2141) or (UTI89_C4292) or (UTI89_C4294) or (UTI89_C4285) or (UTI89_C4293) or (UTI89_C4291) or (UTI89_C4289) or (UTI89_C4284) or (UTI89_C4286) or (UTI89_C4287)

glycine betaine biosynthesis II (Gram-positive bacteria)
1. Putative betaine aldehyde dehydrogenase
   betaine aldehyde + H2O + NAD+ ⇌ 2 H+ + glycine betaine + NADH  (cytosol)
   Genes: (UTI89_C1663) or (UTI89_C0341)

glycine betaine biosynthesis I (Gram-negative bacteria)
1. Choline dehydrogenase
   choline + an oxidized unknown electron carrier ⇌ betaine aldehyde + a reduced unknown two electron carrier  (cytosol)
   Genes: UTI89_C0340
2. Putative betaine aldehyde dehydrogenase
   betaine aldehyde + H2O + NAD+ ⇌ 2 H+ + glycine betaine + NADH  (cytosol)
   Genes: (UTI89_C1663) or (UTI89_C0341)

glycine betaine biosynthesis III (plants)
1. Putative betaine aldehyde dehydrogenase
   betaine aldehyde + H2O + NAD+ ⇌ 2 H+ + glycine betaine + NADH  (cytosol)
   Genes: (UTI89_C1663) or (UTI89_C0341)

choline degradation IV
1. Putative betaine aldehyde dehydrogenase
   betaine aldehyde + H2O + NAD+ ⇌ 2 H+ + glycine betaine + NADH  (cytosol)
   Genes: (UTI89_C1663) or (UTI89_C0341)

choline degradation I
1. Choline dehydrogenase
   choline + an oxidized unknown electron carrier ⇌ betaine aldehyde + a reduced unknown two electron carrier  (cytosol)
   Genes: UTI89_C0340
2. Putative betaine aldehyde dehydrogenase
   betaine aldehyde + H2O + NAD+ ⇌ 2 H+ + glycine betaine + NADH  (cytosol)
   Genes: (UTI89_C1663) or (UTI89_C0341)

beta-D-glucuronide and D-glucuronate degradation
1. Beta-glucuronidase
   a β-D-glucuronoside + H2O → D-glucopyranuronate + an alcohol  (cytosol)
   Genes: UTI89_C1805
2. Uronate isomerase
   aldehydo-D-glucuronate ⇌ D-fructuronate  (cytosol)
   Genes: UTI89_C3530

maltose degradation
1. Putative beta-phosphoglucomutase
   β-D-glucopyranose 1-phosphate ⇌ β-D-glucose 6-phosphate  (cytosol)
   Genes: UTI89_C1588

kojibiose degradation
1. Putative beta-phosphoglucomutase
   β-D-glucopyranose 1-phosphate ⇌ β-D-glucose 6-phosphate  (cytosol)
   Genes: UTI89_C1588

trehalose degradation IV
1. Putative beta-phosphoglucomutase
   β-D-glucopyranose 1-phosphate ⇌ β-D-glucose 6-phosphate  (cytosol)
   Genes: UTI89_C1588
2. Glucokinase
   D-glucopyranose + ATP → D-glucopyranose 6-phosphate + ADP + H+  (cytosol)
   Genes: UTI89_C2720

trehalose degradation III
1. Putative beta-phosphoglucomutase
   β-D-glucopyranose 1-phosphate ⇌ β-D-glucose 6-phosphate  (cytosol)
   Genes: UTI89_C1588

biotin-carboxyl carrier protein assembly
1. Biotin carboxylase
   a [biotin carboxyl-carrier-protein dimer]-N6-biotinyl-L-lysine + hydrogencarbonate + ATP → phosphate + a [carboxyl-carrier protein dimer]-N6-carboxybiotinyl-L-lysine + ADP + H+  (cytosol)
   Genes: UTI89_C3689
2. Acetyl-coenzyme A carboxylase carboxyl transferase subunit beta
   acetyl-CoA + a [carboxyl-carrier protein dimer]-N6-carboxybiotinyl-L-lysine → malonyl-CoA + a [biotin carboxyl-carrier-protein dimer]-N6-biotinyl-L-lysine  (cytosol)
   Genes: (UTI89_C3689) or (UTI89_C2601) or (UTI89_C0200)